# Metabolic pathways - Kaistella faecalis (part 5 of 5)
KEGG pathway cfae01100
Organism: Kaistella faecalis (Prokaryotes > Bacteria > Bacteroidota > Kaistella)
Projected from a reference pathway through KEGG orthologs, so not all of it need apply to this organism.

[Further reactions]
  meso-2,6-Diaminoheptanedioate <=> UDP-N-acetylmuramoyl-L-alanyl-gamma-D-glutamyl-meso-2,6-diaminopimelate. ATP + UDP-N-acetylmuramoyl-L-alanyl-D-glutamate + meso-2,6-Diaminoheptanedioate <=> ADP + Orthophosphate + UDP-N-acetylmuramoyl-L-alanyl-gamma-D-glutamyl-meso-2,6-diaminopimelate (R02788, EC 6.3.2.13). Catalysed by UDP-N-acetylmuramoyl-L-alanyl-D-glutamate--2,6-diaminopimelate ligase: LL667_06580.
  UDP-N-acetylmuramoyl-L-alanyl-gamma-D-glutamyl-meso-2,6-diaminopimelate <=> UDP-N-acetylmuramoyl-L-alanyl-D-glutamyl-6-carboxy-L-lysyl-D-alanyl-D-alanine. ATP + UDP-N-acetylmuramoyl-L-alanyl-gamma-D-glutamyl-meso-2,6-diaminopimelate + D-Alanyl-D-alanine <=> ADP + Orthophosphate + UDP-N-acetylmuramoyl-L-alanyl-D-glutamyl-6-carboxy-L-lysyl-D-alanyl-D-alanine (R04617, EC 6.3.2.10). Catalysed by Alr-MurF fusion protein: LL667_06890; UDP-N-acetylmuramoyl-tripeptide--D-alanyl-D-alanine ligase: murF (LL667_10405).
  UDP-N-acetylmuramoyl-L-alanyl-D-glutamyl-6-carboxy-L-lysyl-D-alanyl-D-alanine <=> Undecaprenyl-diphospho-N-acetylmuramoyl-L-alanyl-D-glutamyl-meso-2,6-diaminopimeloyl-D-alanyl-D-alanine. UDP-N-acetylmuramoyl-L-alanyl-D-glutamyl-6-carboxy-L-lysyl-D-alanyl-D-alanine + di-trans,poly-cis-Undecaprenyl phosphate <=> UMP + Undecaprenyl-diphospho-N-acetylmuramoyl-L-alanyl-D-glutamyl-meso-2,6-diaminopimeloyl-D-alanyl-D-alanine (R05630, EC 2.7.8.13). Catalysed by phospho-N-acetylmuramoyl-pentapeptide-transferase: mraY (LL667_06585).
  Undecaprenyl-diphospho-N-acetylmuramoyl-L-alanyl-D-glutamyl-meso-2,6-diaminopimeloyl-D-alanyl-D-alanine <=> Undecaprenyl-diphospho-N-acetylmuramoyl-(N-acetylglucosamine)-L-alanyl-D-glutamyl-meso-2,6-diaminopimeloyl-D-alanyl-D-alanine. Undecaprenyl-diphospho-N-acetylmuramoyl-L-alanyl-D-glutamyl-meso-2,6-diaminopimeloyl-D-alanyl-D-alanine + UDP-N-acetyl-alpha-D-glucosamine <=> Undecaprenyl-diphospho-N-acetylmuramoyl-(N-acetylglucosamine)-L-alanyl-D-glutamyl-meso-2,6-diaminopimeloyl-D-alanyl-D-alanine + UDP (R05032, EC 2.4.1.227). Catalysed by UDP-N-acetylglucosamine--N-acetylmuramyl-(pentapeptide) pyrophosphoryl-undecaprenol N-acetylglucosamine transferase: murG (LL667_06600).
  Cellobiose <=> D-Glucose. Cellobiose + H2O <=> 2 D-Glucose (R00306, EC 3.2.1.21). Catalysed by beta-glucosidase: bglX.
  Cellodextrin <=> Cellobiose. Cellodextrin + (n-2) H2O <=> (n-2) D-Glucose + Cellobiose (R02887, EC 3.2.1.21). Catalysed by beta-glucosidase: bglX.
  beta-D-Glucoside <=> D-Glucose. beta-D-Glucoside + H2O <=> D-Glucose + ROH (R03527, EC 3.2.1.21). Catalysed by beta-glucosidase: bglX.
  D-Glucuronolactone <=> D-Glucarate. D-Glucuronolactone + NAD+ + 2 H2O <=> D-Glucarate + NADH + H+ (R02957, EC 1.2.1.3). Catalysed by aldehyde dehydrogenase (NAD+): LL667_10910.
  O-Succinyl-L-homoserine <=> L-Homocysteine. O-Succinyl-L-homoserine + Hydrogen sulfide <=> L-Homocysteine + Succinate (R01288, EC 2.5.1.-). Catalysed by O-succinylhomoserine sulfhydrylase: LL667_05230.
  Indole-3-acetaldehyde <=> Indole-3-acetate. Indole-3-acetaldehyde + NAD+ + H2O <=> Indole-3-acetate + NADH + H+ (R02678, EC 1.2.1.3). Catalysed by aldehyde dehydrogenase (NAD+): LL667_10910.
  Phenylacetyl-CoA <=> Phenylacetic acid. Phenylacetyl-CoA + H2O <=> Phenylacetic acid + CoA (R09840, EC 3.1.2.-). Catalysed by acyl-CoA thioesterase: LL667_04650.
  3-Hydroxyanthranilate <=> Cinnavalininate. 2 3-Hydroxyanthranilate + 4 Oxygen <=> Cinnavalininate + 2 Superoxide + 2 Hydrogen peroxide + 2 H+ (R02670, EC 1.11.1.6). Catalysed by catalase: LL667_03850, LL667_07880, LL667_10005.
  Nicotinate D-ribonucleotide <=> Nicotinate. Nicotinate D-ribonucleotide + Diphosphate + ADP + Orthophosphate <=> Nicotinate + 5-Phospho-alpha-D-ribose 1-diphosphate + ATP + H2O + H+ (R01724, EC 6.3.4.21). Catalysed by nicotinate phosphoribosyltransferase: pncB (LL667_05120).
  Nicotinate <=> Nicotinamide. Nicotinamide + H2O <=> Nicotinate + Ammonia (R01268, EC 3.5.1.19). Catalysed by nicotinamidase/pyrazinamidase: pncA (LL667_01270).
  Nicotinate D-ribonucleotide <=> Nicotinate D-ribonucleoside. Nicotinate D-ribonucleotide + H2O <=> Nicotinate D-ribonucleoside + Orthophosphate (R03346, EC 3.1.3.5). Catalysed by 5'-nucleotidase: LL667_09835; 5'/3'-nucleotidase: surE.
  Nicotinate D-ribonucleoside <=> Nicotinate. Nicotinate D-ribonucleoside + Orthophosphate <=> Nicotinate + alpha-D-Ribose 1-phosphate + H+ (R02295, EC 2.4.2.1). Catalysed by purine-nucleoside phosphorylase: deoD.
  NAD+ <=> NADP+. ATP + NAD+ <=> ADP + NADP+ (R00104, EC 2.7.1.23). Catalysed by NAD+ kinase: LL667_06455.
  NAD+ <=> Nicotinamide. NAD+ + Histone N6-acetyl-L-lysine + H2O <=> Nicotinamide + Histone-L-lysine + O-Acetyl-ADP-ribose + H+ (R10633, EC 2.3.1.286). Catalysed by NAD-dependent protein deacetylase/lipoamidase: LL667_00850.
  NAD+ <=> Nicotinamide. NAD+ + Protein N6-acetyl-L-lysine + H2O <=> Nicotinamide + Protein lysine + O-Acetyl-ADP-ribose + H+ (R10634, EC 2.3.1.286). Catalysed by NAD-dependent protein deacetylase/lipoamidase: LL667_00850.
  dGDP <=> dGTP. dGTP + Pyruvate <=> dGDP + Phosphoenolpyruvate (R01858, EC 2.7.1.40). Catalysed by pyruvate kinase: pyk.
  dGDP <=> dGMP. ATP + dGMP <=> ADP + dGDP (R02090, EC 2.7.4.8). Catalysed by guanylate kinase: gmk.
  dCDP <=> dCMP. ATP + dCMP <=> ADP + dCDP (R01665, EC 2.7.4.25). Catalysed by CMP/dCMP kinase: cmk.
  Links Enzyme N6-(lipoyl)lysine + 4-Methyl-2-oxopentanoate and [Dihydrolipoyllysine-residue (2-methylpropanoyl)transferase] S-(3-methylbutanoyl)dihydrolipoyllysine. 4-Methyl-2-oxopentanoate + Enzyme N6-(lipoyl)lysine <=> [Dihydrolipoyllysine-residue (2-methylpropanoyl)transferase] S-(3-methylbutanoyl)dihydrolipoyllysine + CO2 (R01702, EC 1.2.4.4). Catalysed by 2-oxoisovalerate dehydrogenase E1 component: LL667_11350.
  L-Alanine <=> Pyruvate. L-Alanine + NAD+ + H2O <=> Pyruvate + Ammonia + NADH + H+ (R00396, EC 1.4.1.1). Catalysed by alanine dehydrogenase: LL667_01520.
  L-Alanine <=> D-Alanine (R00401, EC 5.1.1.1). Catalysed by Alr-MurF fusion protein: LL667_06890.
  Indole <=> L-Tryptophan. L-Tryptophan + H2O <=> Indole + Pyruvate + Ammonia (R00673, EC 4.1.99.1). Catalysed by tryptophanase: LL667_06320.
  Indole <=> L-Tryptophan. L-Serine + Indole <=> L-Tryptophan + H2O (R00674, EC 4.2.1.20). Catalysed by tryptophan synthase alpha chain: trpA; tryptophan synthase beta chain: trpB.
  Pyridoxal phosphate <=> Pyridoxamine phosphate. Pyridoxamine phosphate + H2O + Oxygen <=> Pyridoxal phosphate + Ammonia + Hydrogen peroxide (R00277, EC 1.4.3.5). Catalysed by pyridoxamine 5'-phosphate oxidase: pdxH.
  O-Phospho-L-serine <=> L-Cysteine. O-Phospho-L-serine + Hydrogen sulfide <=> L-Cysteine + Orthophosphate (R07274, EC 2.5.1.47). Catalysed by cysteine synthase: cysK.
  Thymidine <=> dTMP. ATP + Thymidine <=> ADP + dTMP (R01567, EC 2.7.1.21). Catalysed by thymidine kinase: LL667_06895.
  dTTP <=> dTMP. dTTP + H2O <=> dTMP + Diphosphate (R11323, EC 3.6.1.-). Catalysed by nucleoside triphosphate pyrophosphatase: LL667_06815.
  Thymidine <=> dTMP. dTMP + H2O <=> Thymidine + Orthophosphate (R01569, EC 3.1.3.5). Catalysed by 5'-nucleotidase: LL667_09835; 5'/3'-nucleotidase: surE.
  3-Hydroxypimeloyl-CoA <=> 3-Oxopimeloyl-CoA. 3-Hydroxypimeloyl-CoA + NAD+ <=> 3-Oxopimeloyl-CoA + NADH + H+ (R05305, EC 1.1.1.35). Catalysed by 3-hydroxyacyl-CoA dehydrogenase: LL667_11665.
  3-Oxopimeloyl-CoA <=> Glutaryl-CoA. 3-Oxopimeloyl-CoA + CoA <=> Glutaryl-CoA + Acetyl-CoA (R05586, EC 2.3.1.16). Catalysed by acetyl-CoA acyltransferase: LL667_11660.
  Biotin <=> Biotinyl-5'-AMP. ATP + Biotin <=> Diphosphate + Biotinyl-5'-AMP (R01074, EC 6.3.4.15). Catalysed by BirA family transcriptional regulator, biotin operon repressor / biotin---[acetyl-CoA-carboxylase] ligase: LL667_06220.
  Biotinyl-5'-AMP <=> Holo-[carboxylase]. Biotinyl-5'-AMP + Apo-[carboxylase] <=> AMP + Holo-[carboxylase] (R05145, EC 6.3.4.15). Catalysed by BirA family transcriptional regulator, biotin operon repressor / biotin---[acetyl-CoA-carboxylase] ligase: LL667_06220.
  HCO3- <=> CO2. HCO3- + H+ <=> CO2 + H2O (R10092, EC 4.2.1.1). Catalysed by carbonic anhydrase: LL667_05805, LL667_05820.
  Starch <=> alpha-D-Glucose. Starch + H2O <=> D-Glucose + Starch (R01790, EC 3.2.1.3). Catalysed by glucan 1,4-alpha-glucosidase: LL667_10270.
  Starch <=> Dextrin. Starch <=> Dextrin + Maltose (R02112, EC 3.2.1.1). Catalysed by alpha-amylase: LL667_03615, LL667_04560, LL667_10680.
  Maltodextrin <=> Maltose. Maltodextrin + H2O <=> Maltose (R11262, EC 3.2.1.1). Catalysed by alpha-amylase: LL667_03615, LL667_04560, LL667_10680.
  Maltose <=> D-Glucose. Amylose + n D-Glucose <=> n Maltose (R05196, EC 2.4.1.25). Catalysed by 4-alpha-glucanotransferase: LL667_08550.
  Tetrahydrobiopterin <=> 7,8-Dihydrobiopterin. Tetrahydrobiopterin + NADP+ <=> 7,8-Dihydrobiopterin + NADPH + H+ (R11765, EC 1.5.1.3). Catalysed by dihydrofolate reductase: LL667_04350.
  Naringenin <=> Naringenin 7-O-beta-D-glucoside. Naringenin 7-O-beta-D-glucoside + H2O <=> Naringenin + beta-D-Glucose (R13081, EC 3.2.1.21). Catalysed by beta-glucosidase: bglX.
  (S)-4-Hydroxymandelonitrile <=> Dhurrin. Dhurrin + H2O <=> (S)-4-Hydroxymandelonitrile + beta-D-Glucose (R10035, EC 3.2.1.21). Catalysed by beta-glucosidase: bglX.
  N-Acylsphingosine <=> Glucosylceramide. Glucosylceramide + H2O <=> D-Glucose + N-Acylsphingosine (R01498, EC 3.2.1.45). Catalysed by glucosylceramidase: LL667_00915, LL667_00925.
  Propanoate <=> Propanoyl-CoA. ATP + Propanoate + CoA <=> AMP + Diphosphate + Propanoyl-CoA (R00925, EC 6.2.1.1, 6.2.1.17). Catalysed by acetyl-CoA synthetase: acs; propionyl-CoA synthetase: LL667_11945.
  D-Tagatose 6-phosphate <=> D-Tagatose 1,6-bisphosphate. D-Tagatose 6-phosphate + ATP <=> D-Tagatose 1,6-bisphosphate + ADP (R03236, EC 2.7.1.11). Catalysed by 6-phosphofructokinase 1: pfkA.
  D-Tagatose 6-phosphate <=> D-Tagatose 1,6-bisphosphate. CTP + D-Tagatose 6-phosphate <=> CDP + D-Tagatose 1,6-bisphosphate (R03237, EC 2.7.1.11). Catalysed by 6-phosphofructokinase 1: pfkA.
  D-Tagatose 6-phosphate <=> D-Tagatose 1,6-bisphosphate. UTP + D-Tagatose 6-phosphate <=> UDP + D-Tagatose 1,6-bisphosphate (R03238, EC 2.7.1.11). Catalysed by 6-phosphofructokinase 1: pfkA.
  D-Tagatose 6-phosphate <=> D-Tagatose 1,6-bisphosphate. ITP + D-Tagatose 6-phosphate <=> IDP + D-Tagatose 1,6-bisphosphate (R03239, EC 2.7.1.11). Catalysed by 6-phosphofructokinase 1: pfkA.
  4-Aminobutyraldehyde <=> 4-Aminobutanoate. 4-Aminobutyraldehyde + NADP+ + H2O <=> 4-Aminobutanoate + NADPH + H+ (R01986, EC 1.2.1.3). Catalysed by aldehyde dehydrogenase (NAD+): LL667_10910.
  4-Aminobutyraldehyde <=> 4-Aminobutanoate. 4-Aminobutyraldehyde + NAD+ + H2O <=> 4-Aminobutanoate + NADH + H+ (R02549, EC 1.2.1.3). Catalysed by aldehyde dehydrogenase (NAD+): LL667_10910.
  L-Glutamate 5-semialdehyde <=> L-Glutamate. L-Glutamate 5-semialdehyde + NAD+ + H2O <=> L-Glutamate + NADH + H+ (R00245, EC 1.2.1.88). Catalysed by 1-pyrroline-5-carboxylate dehydrogenase: pruA.
  3'-Phosphoadenylyl sulfate <=> Adenylyl sulfate. 3'-Phosphoadenylyl sulfate + H2O <=> Adenylyl sulfate + Orthophosphate (R00508, EC 3.1.3.7). Catalysed by bifunctional oligoribonuclease and PAP phosphatase NrnA: LL667_04130.
  sn-Glycerol 3-phosphate <=> Glycerone phosphate. sn-Glycerol 3-phosphate + NAD+ <=> Glycerone phosphate + NADH + H+ (R00842, EC 1.1.1.94). Catalysed by glycerol-3-phosphate dehydrogenase (NAD(P)+): LL667_02515.
  sn-Glycerol 3-phosphate <=> Glycerone phosphate. sn-Glycerol 3-phosphate + NADP+ <=> Glycerone phosphate + NADPH + H+ (R00844, EC 1.1.1.94). Catalysed by glycerol-3-phosphate dehydrogenase (NAD(P)+): LL667_02515.
  1,2-Diacyl-sn-glycerol <=> Phosphatidate. ATP + 1,2-Diacyl-sn-glycerol <=> ADP + Phosphatidate (R02240, EC 2.7.1.107). Catalysed by diacylglycerol kinase (ATP): LL667_12090.
  1-Aminocyclopropane-1-carboxylate <=> 2-Oxobutanoate. 1-Aminocyclopropane-1-carboxylate + H2O <=> 2-Oxobutanoate + Ammonia (R00997, EC 3.5.99.7). Catalysed by 1-aminocyclopropane-1-carboxylate deaminase: LL667_03870.
  D-Glucose 6-phosphate <=> D-Glucose. ATP + D-Glucose <=> ADP + D-Glucose 6-phosphate (R00299, EC 2.7.1.2). Catalysed by glucokinase: LL667_01570; glucokinase: LL667_06525.
  D-Glucose 6-phosphate <=> D-Fructose 6-phosphate (R00771, EC 5.3.1.9). Catalysed by glucose-6-phosphate isomerase: pgi.
  Glutathione <=> Cys-Gly. Glutathione + H2O <=> Cys-Gly + L-Glutamate (R00494, EC 3.4.19.13). Catalysed by gamma-glutamyltranspeptidase / glutathione hydrolase: ggt (LL667_01800).
  Cys-Gly <=> Glycine + L-Cysteine. Cys-Gly + H2O <=> L-Cysteine + Glycine (R00899, EC 3.4.11.2, 3.4.13.-). Catalysed by aminopeptidase N: LL667_03590; dipeptidase D: LL667_02055.
  Glutathione <=> (5-L-Glutamyl)-L-amino acid. Glutathione + L-Amino acid <=> Cys-Gly + (5-L-Glutamyl)-L-amino acid (R01262, EC 2.3.2.2). Catalysed by gamma-glutamyltranspeptidase / glutathione hydrolase: ggt.
  R-S-Glutathione <=> R-S-Cysteinylglycine. R-S-Glutathione + H2O <=> R-S-Cysteinylglycine + L-Glutamate (R03916, EC 2.3.2.2). Catalysed by gamma-glutamyltranspeptidase / glutathione hydrolase: ggt.
  R-S-Cysteinylglycine <=> S-Substituted L-cysteine. R-S-Cysteinylglycine + H2O <=> S-Substituted L-cysteine + Glycine (R04951, EC 3.4.11.2, 3.4.13.-). Catalysed by aminopeptidase N: LL667_03590; dipeptidase D: LL667_02055.
  Glutathione disulfide <=> Glutathione. Hydrogen peroxide + 2 Glutathione <=> Glutathione disulfide + 2 H2O (R00274, EC 1.11.1.9). Catalysed by glutathione peroxidase: LL667_01320.
  L-Asparagine <=> L-Aspartate. L-Asparagine + H2O <=> L-Aspartate + Ammonia (R00485, EC 3.5.1.1). Catalysed by L-asparaginase: LL667_09930; L-asparaginase / beta-aspartyl-peptidase: LL667_01150, LL667_01510.
  L-Asparagine <=> L-Aspartate. ATP + L-Aspartate + L-Glutamine + H2O <=> AMP + Diphosphate + L-Asparagine + L-Glutamate (R00578, EC 6.3.5.4). Catalysed by asparagine synthase (glutamine-hydrolysing): asnB (LL667_05755), LL667_07845, asnB (LL667_10035).
  ITP <=> IMP. ITP + H2O <=> IMP + Diphosphate (R00720, EC 3.6.1.66). Catalysed by XTP/dITP diphosphohydrolase: rdgB.
  ITP <=> IDP. ATP + IDP <=> ADP + ITP (R00722, EC 2.7.4.6). Catalysed by nucleoside-diphosphate kinase: LL667_01040.
  Ethanol <=> Acetaldehyde. Ethanol + NADP+ <=> Acetaldehyde + NADPH + H+ (R00746, EC 1.1.1.2). Catalysed by alcohol dehydrogenase (NADP+): LL667_04575.
  Dolichyl phosphate D-mannose <=> GDP-mannose + Dolichyl phosphate. GDP-mannose + Dolichyl phosphate <=> GDP + Dolichyl phosphate D-mannose (R01009, EC 2.4.1.83). Catalysed by dolichol-phosphate mannosyltransferase: LL667_06200.
  D-Ribose <=> D-Ribose 5-phosphate. ATP + D-Ribose <=> ADP + D-Ribose 5-phosphate (R01051, EC 2.7.1.15). Catalysed by ribokinase: LL667_08430.
  2-Oxosuccinamate <=> Oxaloacetate. 2-Oxosuccinamate + H2O <=> Oxaloacetate + Ammonia (R00348, EC 3.5.1.3). Catalysed by omega-amidase: LL667_07555.
  Acyl-[acyl-carrier protein] <=> trans-2,3-Dehydroacyl-[acyl-carrier protein]. Acyl-[acyl-carrier protein] + NADP+ <=> trans-2,3-Dehydroacyl-[acyl-carrier protein] + NADPH + H+ (R01404, EC 1.3.1.10). Catalysed by enoyl-[acyl-carrier protein] reductase I: LL667_06070.
  Cob(I)alamin <=> Cobamide coenzyme. ATP + Cob(I)alamin <=> Triphosphate + Cobamide coenzyme (R01492, EC 2.5.1.17). Catalysed by cob(I)alamin adenosyltransferase: LL667_08450.
  Deoxycytidine <=> dCMP. dCMP + H2O <=> Deoxycytidine + Orthophosphate (R01664, EC 3.1.3.5). Catalysed by 5'-nucleotidase: LL667_09835; 5'/3'-nucleotidase: surE.
  Deoxycytidine <=> dCMP. ATP + Deoxycytidine <=> ADP + dCMP (R01666, EC 2.7.1.74). Catalysed by deoxyadenosine/deoxycytidine kinase: LL667_01900.
  Pyridoxal <=> Pyridoxamine. Pyridoxamine + H2O + Oxygen <=> Pyridoxal + Ammonia + Hydrogen peroxide (R01710, EC 1.4.3.5). Catalysed by pyridoxamine 5'-phosphate oxidase: pdxH.
  Pyridoxal <=> Pyridoxine. Pyridoxine + Oxygen <=> Pyridoxal + Hydrogen peroxide (R01711, EC 1.4.3.5). Catalysed by pyridoxamine 5'-phosphate oxidase: pdxH.
  (R)-S-Lactoylglutathione <=> (R)-Lactate. (R)-S-Lactoylglutathione + H2O <=> Glutathione + (R)-Lactate (R01736, EC 3.1.2.6). Catalysed by hydroxyacylglutathione hydrolase: LL667_04425, LL667_07540, LL667_08745.
  Imidazole-4-acetaldehyde <=> Imidazole-4-acetate. Imidazole-4-acetaldehyde + NAD+ + H2O <=> Imidazole-4-acetate + NADH + H+ (R04065, EC 1.2.1.3). Catalysed by aldehyde dehydrogenase (NAD+): LL667_10910.
  Nicotinamide-beta-riboside <=> Nicotinamide. Nicotinamide-beta-riboside + Orthophosphate <=> Nicotinamide + alpha-D-Ribose 1-phosphate (R02294, EC 2.4.2.1). Catalysed by purine-nucleoside phosphorylase: deoD.
  Nicotinamide-beta-riboside <=> Nicotinamide D-ribonucleotide. Nicotinamide D-ribonucleotide + H2O <=> Nicotinamide-beta-riboside + Orthophosphate (R02323, EC 3.1.3.5). Catalysed by 5'-nucleotidase: LL667_09835; 5'/3'-nucleotidase: surE.
  Nicotinamide D-ribonucleotide <=> NAD+. ATP + Nicotinamide D-ribonucleotide <=> Diphosphate + NAD+ (R00137, EC 2.7.7.18). Catalysed by nicotinate-nucleotide adenylyltransferase: LL667_05405.
  Deoxycytidine <=> Deoxyuridine. Deoxycytidine + H2O <=> Deoxyuridine + Ammonia (R02485, EC 3.5.4.5). Catalysed by cytidine deaminase: cdd.
  Deoxyuridine <=> dUMP. ATP + Deoxyuridine <=> ADP + dUMP (R02099, EC 2.7.1.21). Catalysed by thymidine kinase: LL667_06895.
  Deoxyuridine <=> dUMP. dUMP + H2O <=> Deoxyuridine + Orthophosphate (R02102, EC 3.1.3.5). Catalysed by 5'-nucleotidase: LL667_09835; 5'/3'-nucleotidase: surE.
  Deoxyuridine <=> Uracil. Deoxyuridine + Orthophosphate <=> Uracil + 2-Deoxy-D-ribose 1-phosphate (R02484, EC 2.4.2.3, 2.4.2.1). Catalysed by uridine phosphorylase: LL667_06055; purine-nucleoside phosphorylase: deoD.
  beta-D-Fructose 6-phosphate <=> alpha-D-Glucose 6-phosphate. alpha-D-Glucose 6-phosphate <=> beta-D-Fructose 6-phosphate (R02740, EC 5.3.1.9). Catalysed by glucose-6-phosphate isomerase: pgi.
  2-Deoxy-D-ribose 5-phosphate <=> D-Glyceraldehyde 3-phosphate. 2-Deoxy-D-ribose 5-phosphate <=> D-Glyceraldehyde 3-phosphate + Acetaldehyde (R01066, EC 4.1.2.4). Catalysed by deoxyribose-phosphate aldolase: deoC (LL667_09445).
  2-Deoxy-D-ribose 5-phosphate <=> Deoxyribose. 2-Deoxy-D-ribose 5-phosphate + ADP <=> Deoxyribose + ATP (R02750, EC 2.7.1.15). Catalysed by ribokinase: LL667_08430.
  3-Oxoacyl-[acyl-carrier protein] <=> (3R)-3-Hydroxyacyl-[acyl-carrier protein]. (3R)-3-Hydroxyacyl-[acyl-carrier protein] + NADP+ <=> 3-Oxoacyl-[acyl-carrier protein] + NADPH + H+ (R02767, EC 1.1.1.100). Catalysed by 3-oxoacyl-[acyl-carrier protein] reductase: fabG.
  (3R)-3-Hydroxyacyl-[acyl-carrier protein] <=> trans-2,3-Dehydroacyl-[acyl-carrier protein]. (3R)-3-Hydroxyacyl-[acyl-carrier protein] <=> trans-2,3-Dehydroacyl-[acyl-carrier protein] + H2O (R10208, EC 4.2.1.59). Catalysed by UDP-3-O-[3-hydroxymyristoyl] N-acetylglucosamine deacetylase / 3-hydroxyacyl-[acyl-carrier-protein] dehydratase: LL667_09195.
  UDP-N-acetylmuramoyl-L-alanine <=> UDP-N-acetylmuramoyl-L-alanyl-D-glutamate. ATP + UDP-N-acetylmuramoyl-L-alanine + D-Glutamate <=> ADP + Orthophosphate + UDP-N-acetylmuramoyl-L-alanyl-D-glutamate (R02783, EC 6.3.2.9). Catalysed by UDP-N-acetylmuramoylalanine--D-glutamate ligase: murD (LL667_06590).
  UDP-N-acetylmuramoyl-L-alanyl-gamma-D-glutamyl-L-lysine <=> UDPMurNAc(oyl-L-Ala-D-gamma-Glu-L-Lys-D-Ala-D-Ala). ATP + UDP-N-acetylmuramoyl-L-alanyl-gamma-D-glutamyl-L-lysine + D-Alanyl-D-alanine <=> ADP + Orthophosphate + UDPMurNAc(oyl-L-Ala-D-gamma-Glu-L-Lys-D-Ala-D-Ala) (R04573, EC 6.3.2.10). Catalysed by Alr-MurF fusion protein: LL667_06890; UDP-N-acetylmuramoyl-tripeptide--D-alanyl-D-alanine ligase: murF.
  UDPMurNAc(oyl-L-Ala-D-gamma-Glu-L-Lys-D-Ala-D-Ala) <=> MurAc(oyl-L-Ala-D-gamma-Glu-L-Lys-D-Ala-D-Ala)-diphospho-undecaprenol. UDPMurNAc(oyl-L-Ala-D-gamma-Glu-L-Lys-D-Ala-D-Ala) + di-trans,poly-cis-Undecaprenyl phosphate <=> UMP + MurAc(oyl-L-Ala-D-gamma-Glu-L-Lys-D-Ala-D-Ala)-diphospho-undecaprenol (R05629, EC 2.7.8.13). Catalysed by phospho-N-acetylmuramoyl-pentapeptide-transferase: mraY.
  MurAc(oyl-L-Ala-D-gamma-Glu-L-Lys-D-Ala-D-Ala)-diphospho-undecaprenol <=> Undecaprenyl-diphospho-N-acetylmuramoyl-(N-acetylglucosamine)-L-alanyl-gamma-D-glutamyl-L-lysyl-D-alanyl-D-alanine. MurAc(oyl-L-Ala-D-gamma-Glu-L-Lys-D-Ala-D-Ala)-diphospho-undecaprenol + UDP-N-acetyl-alpha-D-glucosamine <=> Undecaprenyl-diphospho-N-acetylmuramoyl-(N-acetylglucosamine)-L-alanyl-gamma-D-glutamyl-L-lysyl-D-alanyl-D-alanine + UDP (R05662, EC 2.4.1.227). Catalysed by UDP-N-acetylglucosamine--N-acetylmuramyl-(pentapeptide) pyrophosphoryl-undecaprenol N-acetylglucosamine transferase: murG.
  XTP <=> Xanthosine 5'-phosphate. XTP + H2O <=> Xanthosine 5'-phosphate + Diphosphate (R02720, EC 3.6.1.66). Catalysed by XTP/dITP diphosphohydrolase: rdgB.
  Pantetheine <=> Pantetheine 4'-phosphate. ATP + Pantetheine <=> ADP + Pantetheine 4'-phosphate (R02971, EC 2.7.1.33). Catalysed by type III pantothenate kinase: LL667_07140.
  UDP-N-acetylmuramoyl-L-alanine <=> UDP-N-acetylmuramate. ATP + UDP-N-acetylmuramate + L-Alanine <=> ADP + Orthophosphate + UDP-N-acetylmuramoyl-L-alanine (R03193, EC 6.3.2.8). Catalysed by UDP-N-acetylmuramate--alanine ligase: murC (LL667_06605), LL667_06905.
  4-Trimethylammoniobutanal <=> 4-Trimethylammoniobutanoate. 4-Trimethylammoniobutanal + NAD+ + H2O <=> 4-Trimethylammoniobutanoate + NADH + H+ (R03283, EC 1.2.1.3). Catalysed by aldehyde dehydrogenase (NAD+): LL667_10910.
  3'-AMP <=> Adenosine. 3'-AMP + H2O <=> Adenosine + Orthophosphate (R01562, EC 3.1.3.6). Catalysed by 5'/3'-nucleotidase: surE.
  3'-UMP <=> Uridine. 3'-UMP + H2O <=> Uridine + Orthophosphate (R01877, EC 3.1.3.6). Catalysed by 5'/3'-nucleotidase: surE.
  Carbamate <=> Carbamoyl phosphate. ATP + Carbamate <=> ADP + Carbamoyl phosphate (R01395, EC 6.3.5.5). Catalysed by carbamoyl-phosphate synthase large subunit: carB; carbamoyl-phosphate synthase small subunit: carA.
  D-Allose 6-phosphate <=> D-Allulose 6-phosphate (R09030, EC 5.3.1.6). Catalysed by ribose 5-phosphate isomerase B: rpiB.
  L-Selenocysteine <=> L-Alanine + Hydrogen selenide. L-Selenocysteine + Reduced acceptor <=> Hydrogen selenide + L-Alanine + Acceptor (R03599, EC 4.4.1.16). Catalysed by cysteine desulfurase / selenocysteine lyase: LL667_07260.
  Glutaminyl-tRNA <=> L-Glutamine. ATP + L-Glutamine + tRNA(Gln) <=> AMP + Diphosphate + Glutaminyl-tRNA (R03652, EC 6.1.1.18). Catalysed by glutaminyl-tRNA synthetase: LL667_09260.
  L-Glutamyl-tRNA(Gln) <=> L-Glutamate. ATP + L-Glutamate + tRNA(Gln) <=> AMP + Diphosphate + L-Glutamyl-tRNA(Gln) (R03651, EC 6.1.1.24). Catalysed by nondiscriminating glutamyl-tRNA synthetase: gltX.
  3'-CMP <=> Cytidine. 3'-CMP + H2O <=> Cytidine + Orthophosphate (R02370, EC 3.1.3.6). Catalysed by 5'/3'-nucleotidase: surE.
  5-Hydroxyindoleacetaldehyde <=> 5-Hydroxyindoleacetate. 5-Hydroxyindoleacetaldehyde + NAD+ + H2O <=> 5-Hydroxyindoleacetate + H+ + NADH (R04903, EC 1.2.1.3). Catalysed by aldehyde dehydrogenase (NAD+): LL667_10910.
  Se-Methyl-L-selenocysteine <=> Methaneselenol. Se-Methyl-L-selenocysteine + H2O <=> Pyruvate + Ammonia + Methaneselenol (R09366, EC 4.4.1.1). Catalysed by cystathionine gamma-lyase: LL667_03670.
  Selenohomocysteine <=> L-Selenomethionine. Selenohomocysteine + 5-Methyltetrahydropteroyltri-L-glutamate <=> L-Selenomethionine + Tetrahydropteroyltri-L-glutamate (R09365, EC 2.1.1.13). Catalysed by 5-methyltetrahydrofolate--homocysteine methyltransferase: metH, LL667_05225.
  L-Selenomethionine <=> Methaneselenol. L-Selenomethionine + H2O <=> Methaneselenol + Ammonia + 2-Oxobutanoate (R04770, EC 4.4.1.1, 4.4.1.11). Catalysed by cystathionine gamma-lyase: LL667_03670; methionine-gamma-lyase: LL667_00075.
  L-Selenomethionine <=> Selenomethionyl-tRNA(Met). ATP + L-Selenomethionine + tRNA(Met) <=> AMP + Diphosphate + Selenomethionyl-tRNA(Met) (R04773, EC 6.1.1.10). Catalysed by methionyl-tRNA synthetase: metG (LL667_10245).
  Guanosine 3'-phosphate <=> Guanosine. Guanosine 3'-phosphate + H2O <=> Guanosine + Orthophosphate (R02148, EC 3.1.3.6). Catalysed by 5'/3'-nucleotidase: surE.
  trans-3-Chloroacrylic acid <=> trans-3-Chloroallyl aldehyde. trans-3-Chloroallyl aldehyde + H2O <=> trans-3-Chloroacrylic acid + 2 H+ (R05237, EC 1.2.1.3). Catalysed by aldehyde dehydrogenase (NAD+): LL667_10910.
  cis-3-Chloroacrylic acid <=> cis-3-Chloroallyl aldehyde. cis-3-Chloroallyl aldehyde + H2O <=> cis-3-Chloroacrylic acid + 2 H+ (R05238, EC 1.2.1.3). Catalysed by aldehyde dehydrogenase (NAD+): LL667_10910.
  Chloroacetic acid <=> Chloroacetaldehyde. Chloroacetaldehyde + NAD+ + H2O <=> Chloroacetic acid + NADH + H+ (R05286, EC 1.2.1.3). Catalysed by aldehyde dehydrogenase (NAD+): LL667_10910.
  Chloroacetic acid <=> Glycolate. Chloroacetic acid + H2O <=> Glycolate + Hydrochloric acid (R05287, EC 3.8.1.2). Catalysed by 2-haloacid dehalogenase: LL667_11310.
  L-Allothreonine <=> Glycine. L-Allothreonine <=> Glycine + Acetaldehyde (R06171, EC 4.1.2.48). Catalysed by threonine aldolase: LL667_06080.
  (R)-Lipoate <=> Lipoyl-AMP. ATP + (R)-Lipoate <=> Diphosphate + Lipoyl-AMP (R07770, EC 6.3.1.20). Catalysed by lipoate---protein ligase: LL667_09030.
  4-Fluorocatechol <=> 3-Fluoro-cis,cis-muconate. 4-Fluorocatechol + Oxygen <=> 3-Fluoro-cis,cis-muconate (R08115, EC 1.13.11.1). Catalysed by catechol 1,2-dioxygenase: LL667_02280.
  3-Fluoro-cis,cis-muconate <=> 4-Fluoromuconolactone (R08116, EC 5.5.1.1). Catalysed by muconate cycloisomerase: LL667_02270.
  Linamarin <=> Acetone cyanohydrin. Linamarin + H2O <=> Acetone cyanohydrin + beta-D-Glucose (R10040, EC 3.2.1.21). Catalysed by beta-glucosidase: bglX.
  (S)-2-Aminobutanoate <=> 2-Oxobutanoate. (S)-2-Aminobutanoate + 2-Oxoglutarate <=> 2-Oxobutanoate + L-Glutamate (R10991, EC 2.6.1.42). Catalysed by branched-chain amino acid aminotransferase: LL667_01005.
  (R)-Lipoate <=> Enzyme N6-(lipoyl)lysine. ATP + (R)-Lipoate + [Lipoyl-carrier protein]-L-lysine <=> Protein N6-(lipoyl)lysine + AMP + Diphosphate (R11143, EC 6.3.1.20). Catalysed by lipoate---protein ligase: LL667_09030.
  H. pylori KDO2-lipid IVA <=> Stearoyl-KDO2-lipid IVA. Octadecanoyl-[acyl-carrier protein] + H. pylori KDO2-lipid IVA <=> Stearoyl-KDO2-lipid IVA + Acyl-carrier protein (R12193, EC 2.3.1.-). Catalysed by Kdo2-lipid IVA lauroyltransferase/acyltransferase: LL667_10900.
  (R)-Lipoate <=> Lipoylprotein. ATP + (R)-Lipoate + Glycine cleavage system H <=> Lipoylprotein + AMP + Diphosphate (R12433, EC 6.3.1.20). Catalysed by lipoate---protein ligase: LL667_09030.
  Dihydrolipoate <=> Dihydrolipoyl-AMP. ATP + Dihydrolipoate <=> Dihydrolipoyl-AMP + Diphosphate (R12434). Catalysed by lipoate---protein ligase: LL667_09030.
  Daidzin <=> Daidzein. Daidzin + H2O <=> Daidzein + beta-D-Glucose (R13051, EC 3.2.1.21). Catalysed by beta-glucosidase: bglX.
  Acyl-[acyl-carrier protein] + Malonyl-[acyl-carrier protein] <=> 3-Oxoacyl-[acyl-carrier protein] + CO2 + Acyl-carrier protein (R02768, EC 2.3.1.179). Catalysed by 3-oxoacyl-[acyl-carrier-protein] synthase II: fabF.

[Other genes on the map]
  LL667_07800: c-type cytochrome [K00406]
  LL667_07795: cbb3-type cytochrome c oxidase subunit 3 [K00407]
  LL667_03475: acyl-CoA desaturase [K00507; EC 1.14.19.1]
  atpB (LL667_11085): F0F1 ATP synthase subunit A [K02108]
  atpF (LL667_11095): F0F1 ATP synthase subunit B [K02109]
  atpE (LL667_11090): ATP synthase F0 subunit C [K02110]
  atpA (LL667_11105): F0F1 ATP synthase subunit alpha [K02111; EC 7.1.2.2, 7.2.2.1]
  atpD (LL667_00690): F0F1 ATP synthase subunit beta [K02112; EC 7.1.2.2, 7.2.2.1]
  atpH (LL667_11100): ATP synthase F1 subunit delta [K02113]
  LL667_00695: F0F1 ATP synthase subunit epsilon [K02114]
  atpG (LL667_11110): ATP synthase F1 subunit gamma [K02115]
  LL667_06575: peptidoglycan glycosyltransferase [K03587; EC 3.4.16.4]
  mtgA (LL667_02370): monofunctional biosynthetic peptidoglycan transglycosylase [K03814; EC 2.4.99.28]
  LL667_09425: NAD(P)/FAD-dependent oxidoreductase [K03885; EC 1.6.5.9]
  LL667_06995: transglycosylase domain-containing protein [K05366; EC 2.4.99.28, 3.4.16.4]
  LL667_07110: peptidoglycan glycosyltransferase [K05515; EC 3.4.16.4]
  dacB (LL667_01930): D-alanyl-D-alanine carboxypeptidase/D-alanyl-D-alanine-endopeptidase [K07259; EC 3.4.16.4, 3.4.21.-]
  dacB (LL667_10970): D-alanyl-D-alanine carboxypeptidase/D-alanyl-D-alanine-endopeptidase [K07259; EC 3.4.16.4, 3.4.21.-]
  LL667_03975: c-type cytochrome [K08738]
  ccoN (LL667_07790): cytochrome-c oxidase, cbb3-type subunit I [K15862; EC 7.1.1.9]

[Modules complete in this genome]
  Cysteine biosynthesis, serine => cysteine (M00021)
  Tryptophan biosynthesis, chorismate => tryptophan (M00023)
  Tetrahydrofolate biosynthesis, GTP => THF (M00126)
  C10-C20 isoprenoid biosynthesis, bacteria (M00364)
  Histidine biosynthesis, PRPP => histidine (M00026)
  Methionine degradation (M00035)
  De novo purine biosynthesis, PRPP + glutamine => IMP (M00048)
  Adenine ribonucleotide biosynthesis, IMP => ADP,ATP (M00049)
  Guanine ribonucleotide biosynthesis, IMP => GDP,GTP (M00050)
  Pyrimidine ribonucleotide biosynthesis, UMP => UDP/UTP,CDP/CTP (M00052)
  Cytochrome c oxidase, cbb3-type (M00156)
  Deoxyribonucleotide biosynthesis, ADP/GDP/CDP/UDP => dATP/dGTP/dCTP/dUTP (M00053)
  beta-Oxidation, acyl-CoA synthesis (M00086)
  CMP-KDO biosynthesis, ribulose-5P => CMP-KDO (M00063)
  C1-unit interconversion, prokaryotes (M00140)
  Cysteine biosynthesis, homocysteine + serine => cysteine (M00338)
  Histidine degradation, histidine => N-formiminoglutamate => glutamate (M00045)
  Citrate cycle, first carbon oxidation, oxaloacetate => 2-oxoglutarate (M00010)
  Citrate cycle, second carbon oxidation, 2-oxoglutarate => oxaloacetate (M00011)
  Glyoxylate cycle (M00012)
  Glycolysis, core module involving three-carbon compounds (M00002)
  Gluconeogenesis, oxaloacetate => fructose-6P (M00003)
  PRPP biosynthesis, ribose-5P => PRPP (M00005)
  Glycolysis (Embden-Meyerhof pathway), glucose => pyruvate (M00001)
  NAD biosynthesis, aspartate => quinolinate => NAD (M00115)
  Pentose phosphate pathway, non-oxidative phase, fructose-6P => ribose-5P (M00007)
  Citrate cycle (TCA cycle, Krebs cycle) (M00009)
  Coenzyme A biosynthesis, pantothenate => CoA (M00120)
  Heme biosynthesis, plants and bacteria, glutamate => heme (M00121)
  Lycopene biosynthesis, geranylgeranyl-PP => lycopene (M00097)
  Glycine cleavage system (M00621)
  Catechol ortho-cleavage, catechol => 3-oxoadipate (M00568)
  F-type ATPase, prokaryotes and chloroplasts (M00157)
  Fatty acid biosynthesis, initiation (M00082)
  Fatty acid biosynthesis, elongation (M00083)
  CAM (Crassulacean acid metabolism), dark (M00168)
  Pyruvate oxidation, pyruvate => acetyl-CoA (M00307)
  Phosphatidylethanolamine (PE) biosynthesis, PA => PS => PE (M00093)
  CAM (Crassulacean acid metabolism), light (M00169)
  dTDP-L-Rha biosynthesis, Glc-1P => dTDP-L-Rha (M00793)
  Glycogen biosynthesis, glucose-1P => glycogen/starch (M00854)
  Lipoic acid biosynthesis, plants and bacteria, octanoyl-ACP => dihydrolipoyl-E2/H (M00881)
  Proline degradation, proline => glutamate (M00970)
  GDP-L-Fuc biosynthesis, GDP-Man => GDP-L-Fuc (M01016)
  UDP-GalNAcA biosynthesis, UDP-GlcNAc => UDP-GalNAcA (M01036)
  UDP-GlcA/GalA biosynthesis, UDP-Glc => UDP-GlcA => UDP-GalA (M00999)
  GDP-Man biosynthesis, Fru-6P => GDP-Man (M01000)

[Related pathways]
  Glycolysis / Gluconeogenesis; Citrate cycle (TCA cycle); Pentose phosphate pathway; Pentose and glucuronate interconversions; Fructose and mannose metabolism; Galactose metabolism; Ascorbate and aldarate metabolism; Fatty acid biosynthesis; Fatty acid degradation; Ubiquinone and other terpenoid-quinone biosynthesis; Oxidative phosphorylation; Arginine biosynthesis; Purine metabolism; Pyrimidine metabolism; Alanine, aspartate and glutamate metabolism; Glycine, serine and threonine metabolism; Monobactam biosynthesis; Cysteine and methionine metabolism; Valine, leucine and isoleucine degradation; Valine, leucine and isoleucine biosynthesis; Lysine biosynthesis; Lysine degradation; Arginine and proline metabolism; Histidine metabolism; Tyrosine metabolism; Phenylalanine metabolism; Chlorocyclohexane and chlorobenzene degradation; Benzoate degradation; Fluorobenzoate degradation; Tryptophan metabolism; Phenylalanine, tyrosine and tryptophan biosynthesis; Novobiocin biosynthesis; beta-Alanine metabolism; Taurine and hypotaurine metabolism; Selenocompound metabolism; Cyanoamino acid metabolism; D-Amino acid metabolism; Glutathione metabolism; Starch and sucrose metabolism; Amino sugar and nucleotide sugar metabolism; Streptomycin biosynthesis; Polyketide sugar unit biosynthesis; Acarbose and validamycin biosynthesis; Lipopolysaccharide biosynthesis; O-Antigen nucleotide sugar biosynthesis; O-Antigen repeat unit biosynthesis; Exopolysaccharide biosynthesis; Peptidoglycan biosynthesis; Teichoic acid biosynthesis; Glycerolipid metabolism; Glycerophospholipid metabolism; alpha-Linolenic acid metabolism; Sphingolipid metabolism; Pyruvate metabolism; Toluene degradation; Chloroalkane and chloroalkene degradation; Glyoxylate and dicarboxylate metabolism; Propanoate metabolism; Styrene degradation; Butanoate metabolism; One carbon pool by folate; Methane metabolism; Carbon fixation by Calvin cycle; Other carbon fixation pathways; Thiamine metabolism; Riboflavin metabolism; Vitamin B6 metabolism; Nicotinate and nicotinamide metabolism; Pantothenate and CoA biosynthesis; Biotin metabolism; Lipoic acid metabolism; Folate biosynthesis; Porphyrin metabolism; Terpenoid backbone biosynthesis; Carotenoid biosynthesis; Pinene, camphor and geraniol degradation; Nitrogen metabolism; Sulfur metabolism; Degradation of flavonoids; Biosynthesis of various plant secondary metabolites; Biosynthesis of unsaturated fatty acids
